AGORA2 Bacteroides dorei DSM 17855: Pentose and glucuronate interconversions
Organism: Bacteroides dorei DSM 17855
15 reactions and 20 genes.

1. arabinose-5-phosphate isomerase, EC 5.3.1.13
   D-ribulose 5-phosphate(2-) ⇌ D-Arabinose 5-phosphate  (cytosol)
   Genes: 483217.6.peg.1520

2. L-arabinitol:NADP oxidoreductase, EC 1.1.1.21
   L-arabinitol + NADP+ ⇌ L-arabinose + H+ + NADPH  (cytosol)
   Genes: (483217.6.peg.1016 and 483217.6.peg.1017) or 483217.6.peg.1325 or 483217.6.peg.3116

3. L-arabinose isomerase, EC 5.3.1.4
   L-arabinose ⇌ L-Ribulose  (cytosol)
   Genes: 483217.6.peg.3462

4. altronate hydrolase, EC 4.2.1.7
   D-Altronate → 2-Dehydro-3-deoxy-D-gluconate + H2O  (cytosol)
   Genes: 483217.6.peg.2625

5. 2-dehydro-3-deoxygluconokinase, EC 2.7.1.178, 2.7.1.45
   2-Dehydro-3-deoxy-D-gluconate + ATP → 2-Dehydro-3-deoxy-D-gluconate 6-phosphate + ADP + H+  (cytosol)
   Genes: 483217.6.peg.1854 or 483217.6.peg.2623

6. glucuronate isomerase (D-glucuronate), EC 5.3.1.12
   D-glucuronate ⇌ D-Fructuronate  (cytosol)
   Genes: 483217.6.peg.2607

7. Mannonate oxidoreductase, EC 1.1.1.57
   D-Mannonate + NAD+ ⇌ D-Fructuronate + H+ + NADH  (cytosol)
   Genes: 483217.6.peg.1511

8. glucuronate isomerase (D-galacturonate), EC 5.3.1.12
   D-Galacturonate ⇌ D-Tagaturonate  (cytosol)
   Genes: 483217.6.peg.2607

9. tagaturonate reductase, EC 1.1.1.58
   D-Altronate + NAD+ ⇌ H+ + NADH + D-Tagaturonate  (cytosol)
   Genes: 483217.6.peg.2606 or 483217.6.peg.3158

10. D-mannonate hydrolyase, EC 4.2.1.8
   D-Mannonate → 2-Dehydro-3-deoxy-D-gluconate + H2O  (cytosol)
   Genes: 483217.6.peg.1512 or 483217.6.peg.2645

11. L-ribulose-5-phosphate 3-epimerase, EC 5.1.3.22, 5.-.-.-
   L-Ribulose 5-phosphate ⇌ L-Xylulose 5-phosphate  (cytosol)
   Genes: 483217.6.512_38.peg

12. L-ribulose-phosphate 4-epimerase, EC 5.1.3.4
   L-Ribulose 5-phosphate ⇌ D-xylulose 5-phosphate(2-)  (cytosol)
   Genes: 483217.6.peg.3463

13. Rhamnulokinase, EC 2.7.1.5
   ATP + L-xylulose ⇌ ADP + H+ + L-Xylulose 1-phosphate  (cytosol)
   Genes: 483217.6.peg.1035

14. UDPglucoseNAD+ oxidoreductase, EC 1.1.1.22
   H2O + 2 NAD+ + UDPglucose ⇌ 3 H+ + 2 NADH + UDP-D-glucuronate  (cytosol)
   Genes: 483217.6.peg.2563

15. xylose isomerase, EC 5.3.1.5
   aldehydo-D-xylose ⇌ D-xylulose  (cytosol)
   Genes: 483217.6.peg.811